One subsystem of SRR9220051.asm1 (Gibbons-Lab/2021_microbiome_course_data), a genome-scale metabolic model of an organism or community that the file does not name: 6 reactions and 4 genes.
The model file names no subsystems; reactions are grouped by the subsystem or pathway that their identifiers have in BiGG, VMH, KEGG or MetaCyc, so a group may be only a fragment of its pathway.

1. Acetyl-CoA synthase (propionate), EC 6.2.1.17
   ATP + Coenzyme A + Propionate (n-C3:0) → AMP + Propanoyl-CoA + Diphosphate  (cytosol)
   Genes: k141_274_74 or k141_46_135
   MetaNetX MNXR95222

2. PACPT_1
   Coenzyme A + Propionyladenylate ⇌ AMP + Propanoyl-CoA  (cytosol)
   Genes: k141_46_135

3. Propionyl-CoA carboxylase, EC 6.4.1.3
   ATP + Bicarbonate + Propanoyl-CoA → ADP + H+ + (S)-Methylmalonyl-CoA + Phosphate  (cytosol)
   Genes: k141_101_131
   Rhea 23720, 23721; KEGG R01859; MetaNetX MNXR103100

4. PPNDH2
   Flavin adenine dinucleotide oxidized + Propanoyl-CoA ⇌ Flavin adenine dinucleotide reduced + Propenoyl-CoA  (cytosol)
   Genes: k141_110_12

5. APAT_1
   ATP + Propionate (n-C3:0) ⇌ Propionyladenylate + Diphosphate  (cytosol)
   Genes: k141_46_135

6. (S)-Methylmalonate semialdehyde:NAD+ oxidoreductase (CoA-propanoylating), EC 1.2.1.27
   Coenzyme A + (S)-Methylmalonate semialdehyde + Nicotinamide adenine dinucleotide → CO2 + Nicotinamide adenine dinucleotide - reduced + Propanoyl-CoA  (cytosol)
   Genes: k141_110_12
   Rhea 31047, 31048; KEGG R00935; MetaNetX MNXR101666

Genes: k141_274_74, k141_46_135, k141_110_12, k141_101_131

Subsystem: Propanoate metabolism